L-asparagine biosynthesis III (tRNA-dependent) in Serinicoccus marinus
Subsystem of Serinicoccus-marinus (paromita98/RECONSTRUCTION-OF-GENOME-SCALE-METABOLIC-MODEL), a genome-scale metabolic model of Serinicoccus marinus. It holds 5 reactions and 5 genes.

1. L-Glutamine amidohydrolase (rxn00189_c0), EC 3.5.1.38, 3.5.1.2
   H2O + L-Glutamine → NH3 + L-Glutamate  (cytosol)
   Genes: NZ_CP043808_1_3330481_3329630
   KEGG R00256; MetaNetX MNXR100030

2. D-Glutamine amidohydrolase (rxn01153_c0), EC 3.5.1.38, 3.5.1.2
   H2O + D-Glutamine → NH3 + D-Glutamate  (cytosol)
   Genes: NZ_CP043808_1_3330481_3329630
   KEGG R01579; MetaNetX MNXR107063

3. L-Aspartate:tRNA(Asp) ligase (AMP-forming) (rxn06936_c0), EC 6.1.1.23
   ATP + L-Aspartate + tRNA(Asp) ⇌ PPi + H+ + AMP + L-Aspartyl-tRNA(Asp)  (cytosol)
   Genes: NZ_CP043808_1_1872636_1870864
   KEGG R05577; MetaNetX MNXR96101

4. L-Aspartate:tRNAAsn ligase (AMP-forming) (rxn06433_c0), EC 6.1.1.23
   ATP + L-Aspartate + tRNA(Asn) → PPi + H+ + AMP + Asp-tRNA(Asn)  (cytosol)
   Genes: NZ_CP043808_1_1872636_1870864
   KEGG R03647; MetaNetX MNXR96102

5. asparaginyl-tRNA synthase (glutamine-hydrolysing) (rxn90115_c0), EC 6.3.5.6
   2 H2O + ATP + L-Glutamine + Asp-tRNA(Asn) → Phosphate + 2 H+ + ADP + L-Glutamate + L-Asparagine + tRNA(Asn)  (cytosol)
   Genes: (NZ_CP043808_1_1644327_1645664 or NZ_CP043808_1_701254_702747) and NZ_CP043808_1_702807_704291